Citrate cycle (TCA cycle) - Acinetobacter baumannii TYTH-1
KEGG pathway abh00020
Organism: Acinetobacter baumannii TYTH-1 (Prokaryotes > Bacteria > other Gammaproteobacteria > Acinetobacter)
Derived from the reference map by orthology, which does not show that the pathway is active here.
Class: Metabolism > Carbohydrate metabolism

The citrate cycle (TCA cycle, Krebs cycle) is an important aerobic pathway for the final steps of the oxidation of carbohydrates and fatty acids. The cycle starts with acetyl-CoA, the activated form of acetate, derived from glycolysis and pyruvate oxidation for carbohydrates and from beta oxidation of fatty acids. The two-carbon acetyl group in acetyl-CoA is transferred to the four-carbon compound of oxaloacetate to form the six-carbon compound of citrate. In a series of reactions two carbons in citrate are oxidized to CO2 and the reaction pathway supplies NADH for use in the oxidative phosphorylation and other metabolic processes. The pathway also supplies important precursor metabolites including 2-oxoglutarate. At the end of the cycle the remaining four-carbon part is transformed back to oxaloacetate. According to the genome sequence data, many organisms seem to lack genes for the full cycle, but contain genes for specific segments.

Citrate cycle (TCA cycle, Krebs cycle) (module M00009, complete in this genome)
(1) Acetyl-CoA + Oxaloacetate <=> Citrate. Citrate + CoA <=> Acetyl-CoA + H2O + Oxaloacetate (R00351, EC 2.3.3.1, 2.3.3.5). Catalysed by citrate synthase: M3Q_3193; 2-methylcitrate synthase: M3Q_311.
(2) Citrate <=> Isocitrate. Citrate <=> cis-Aconitate + H2O (R01325, EC 4.2.1.3). Catalysed by aconitate hydratase: M3Q_806; aconitate hydratase 2 / 2-methylisocitrate dehydratase: M3Q_2577. Then: Isocitrate <=> cis-Aconitate + H2O (R01900, EC 4.2.1.3). Catalysed by aconitate hydratase: M3Q_806; aconitate hydratase 2 / 2-methylisocitrate dehydratase: M3Q_2577. Alternatively: Citrate <=> Isocitrate (R01324, EC 4.2.1.3). Catalysed by aconitate hydratase: M3Q_806; aconitate hydratase 2 / 2-methylisocitrate dehydratase: M3Q_2577.
(3) Isocitrate => 2-Oxoglutarate. Isocitrate + NADP+ <=> Oxalosuccinate + NADPH + H+ (R01899, EC 1.1.1.42). Catalysed by isocitrate dehydrogenase: M3Q_2989, M3Q_2991. Then: Oxalosuccinate <=> 2-Oxoglutarate + CO2 (R00268, EC 1.1.1.42). Catalysed by isocitrate dehydrogenase: M3Q_2989, M3Q_2991. Alternatively: Isocitrate + NADP+ <=> 2-Oxoglutarate + CO2 + NADPH + H+ (R00267, EC 1.1.1.42). Catalysed by isocitrate dehydrogenase: M3Q_2989, M3Q_2991.
(4) 2-Oxoglutarate + Enzyme N6-(lipoyl)lysine => [Dihydrolipoyllysine-residue succinyltransferase] S-succinyldihydrolipoyllysine. 2-Oxoglutarate + Thiamin diphosphate <=> 3-Carboxy-1-hydroxypropyl-ThPP + CO2 (R00621, EC 1.2.4.2). Catalysed by 2-oxoglutarate dehydrogenase E1 component: M3Q_3188. Then: 3-Carboxy-1-hydroxypropyl-ThPP + Enzyme N6-(lipoyl)lysine <=> [Dihydrolipoyllysine-residue succinyltransferase] S-succinyldihydrolipoyllysine + Thiamin diphosphate (R03316, EC 1.2.4.2). Catalysed by 2-oxoglutarate dehydrogenase E1 component: M3Q_3188. Alternatively: 2-Oxoglutarate + Enzyme N6-(lipoyl)lysine <=> [Dihydrolipoyllysine-residue succinyltransferase] S-succinyldihydrolipoyllysine + CO2 (R01700, EC 1.2.4.2). Catalysed by 2-oxoglutarate dehydrogenase E1 component: M3Q_3188.
(5) [Dihydrolipoyllysine-residue succinyltransferase] S-succinyldihydrolipoyllysine <=> Succinyl-CoA + Enzyme N6-(dihydrolipoyl)lysine. Succinyl-CoA + Enzyme N6-(dihydrolipoyl)lysine <=> CoA + [Dihydrolipoyllysine-residue succinyltransferase] S-succinyldihydrolipoyllysine (R02570, EC 2.3.1.61). Catalysed by 2-oxoglutarate dehydrogenase E2 component (dihydrolipoamide succinyltransferase): M3Q_3187, M3Q_3314.
(6) Enzyme N6-(dihydrolipoyl)lysine <=> Enzyme N6-(lipoyl)lysine. Enzyme N6-(dihydrolipoyl)lysine + NAD+ <=> Enzyme N6-(lipoyl)lysine + NADH + H+ (R07618, EC 1.8.1.4). Catalysed by dihydrolipoyl dehydrogenase: M3Q_2089, M3Q_3186, M3Q_3313, M3Q_3418.
(7) Succinyl-CoA <=> Succinate. ATP + Succinate + CoA <=> ADP + Orthophosphate + Succinyl-CoA (R00405, EC 6.2.1.5). Catalysed by succinyl-CoA synthetase alpha subunit: M3Q_3184, M3Q_3311; succinyl-CoA synthetase beta subunit: M3Q_3185, M3Q_3312. Alternatively: Succinyl-CoA + Acetate <=> Acetyl-CoA + Succinate (R10343, EC 2.8.3.18). Catalysed by succinyl-CoA:acetate CoA-transferase: M3Q_3664.
(8) Succinate <=> Fumarate. Quinone + Succinate <=> Hydroquinone + Fumarate (R02164, EC 1.3.5.1). Catalysed by succinate dehydrogenase flavoprotein subunit: M3Q_3190; succinate dehydrogenase iron-sulfur subunit: M3Q_3189; succinate dehydrogenase cytochrome b subunit: M3Q_3192; succinate dehydrogenase membrane anchor subunit: M3Q_3191.
(9) Fumarate <=> (S)-Malate. (S)-Malate <=> Fumarate + H2O (R01082, EC 4.2.1.2). Catalysed by fumarate hydratase, class I: M3Q_736; fumarate hydratase, class II: M3Q_2457.
(10) (S)-Malate => Oxaloacetate. (S)-Malate + NAD+ <=> Oxaloacetate + NADH + H+ (R00342, EC 1.1.1.37). Catalysed by malate dehydrogenase: M3Q_3453. Alternatively: (S)-Malate + Quinone <=> Oxaloacetate + Hydroquinone (R00361, EC 1.1.5.4). Catalysed by malate dehydrogenase (quinone): M3Q_1224.

Pyruvate oxidation, pyruvate => acetyl-CoA (module M00307, complete in this genome)
(1) Pyruvate + Thiamin diphosphate => 2-(alpha-Hydroxyethyl)thiamine diphosphate. Pyruvate + Thiamin diphosphate <=> 2-(alpha-Hydroxyethyl)thiamine diphosphate + CO2 (R00014, EC 1.2.4.1). Catalysed by pyruvate dehydrogenase E1 component: M3Q_64.
(2) 2-(alpha-Hydroxyethyl)thiamine diphosphate + Enzyme N6-(lipoyl)lysine <=> [Dihydrolipoyllysine-residue acetyltransferase] S-acetyldihydrolipoyllysine + Thiamin diphosphate (R03270, EC 1.2.4.1). Catalysed by pyruvate dehydrogenase E1 component: M3Q_64.
(3) [Dihydrolipoyllysine-residue acetyltransferase] S-acetyldihydrolipoyllysine <=> Acetyl-CoA + Enzyme N6-(dihydrolipoyl)lysine. Acetyl-CoA + Enzyme N6-(dihydrolipoyl)lysine <=> CoA + [Dihydrolipoyllysine-residue acetyltransferase] S-acetyldihydrolipoyllysine (R02569, EC 2.3.1.12). Catalysed by pyruvate dehydrogenase E2 component (dihydrolipoyllysine-residue acetyltransferase): M3Q_2088, M3Q_63.
* Alternative to steps 1-3: Pyruvate => Acetyl-CoA. Pyruvate + CoA + NAD+ <=> Acetyl-CoA + CO2 + NADH + H+ (R00209, EC 1.2.1.104). Catalysed by pyruvate dehydrogenase E1 component: M3Q_64; dihydrolipoyl dehydrogenase: M3Q_2089, M3Q_3186, M3Q_3313, M3Q_3418; pyruvate dehydrogenase E2 component (dihydrolipoyllysine-residue acetyltransferase): M3Q_2088, M3Q_63.
(4) Enzyme N6-(dihydrolipoyl)lysine <=> Enzyme N6-(lipoyl)lysine. Reaction R07618 (M3Q_2089, M3Q_3186, M3Q_3313, M3Q_3418), as in step 6 of module M00009.

Further reactions
* Oxaloacetate => Phosphoenolpyruvate. GTP + Oxaloacetate <=> GDP + Phosphoenolpyruvate + CO2 (R00431, EC 4.1.1.32). Catalysed by phosphoenolpyruvate carboxykinase (GTP): M3Q_3144.
* Oxaloacetate => Phosphoenolpyruvate. ITP + Oxaloacetate <=> IDP + Phosphoenolpyruvate + CO2 (R00726, EC 4.1.1.32). Catalysed by phosphoenolpyruvate carboxykinase (GTP): M3Q_3144.

Compounds on the reference map, across all species
Pyruvate; Acetyl-CoA; 2-Oxoglutarate; Oxaloacetate; Succinate; Thiamin diphosphate; Phosphoenolpyruvate; Succinyl-CoA; Fumarate; (S)-Malate; Citrate; Isocitrate; cis-Aconitate; 2-(alpha-Hydroxyethyl)thiamine diphosphate; Oxalosuccinate; 3-Carboxy-1-hydroxypropyl-ThPP; Enzyme N6-(lipoyl)lysine; Enzyme N6-(dihydrolipoyl)lysine; [Dihydrolipoyllysine-residue succinyltransferase] S-succinyldihydrolipoyllysine; [Dihydrolipoyllysine-residue acetyltransferase] S-acetyldihydrolipoyllysine

Modules complete in this genome
* Citrate cycle, first carbon oxidation, oxaloacetate => 2-oxoglutarate (M00010)
* Citrate cycle, second carbon oxidation, 2-oxoglutarate => oxaloacetate (M00011)
* Gluconeogenesis, oxaloacetate => fructose-6P (M00003)
* Citrate cycle (TCA cycle, Krebs cycle) (M00009)
* Pyruvate oxidation, pyruvate => acetyl-CoA (M00307)
* Methylcitrate cycle (M00982)

Related pathways
* Glycolysis / Gluconeogenesis; Ascorbate and aldarate metabolism; Fatty acid biosynthesis; Fatty acid degradation; Oxidative phosphorylation; Arginine biosynthesis; Alanine, aspartate and glutamate metabolism; Valine, leucine and isoleucine degradation; Tyrosine metabolism; D-Amino acid metabolism; Glyoxylate and dicarboxylate metabolism
